Biosynthesis of cofactors - Streptomyces tirandamycinicus (part 2 of 2)
KEGG pathway stir01240
Organism: Streptomyces tirandamycinicus (Prokaryotes > Bacteria > Actinomycetota > Streptomyces)
Projected from a reference pathway through KEGG orthologs, so not all of it need apply to this organism.

De novo pyrimidine biosynthesis, glutamine (+ PRPP) => UMP (module M00051, partly present)
5. Orotate + 5-Phospho-alpha-D-ribose 1-diphosphate => Orotidine 5'-phosphate. Orotidine 5'-phosphate + Diphosphate <=> Orotate + 5-Phospho-alpha-D-ribose 1-diphosphate (R01870, EC 2.4.2.10). Catalysed by orotate phosphoribosyltransferase: DDW44_05430.
6. Orotidine 5'-phosphate => UMP. Orotidine 5'-phosphate <=> UMP + CO2 (R00965, EC 4.1.1.23). Catalysed by orotidine-5'-phosphate decarboxylase: pyrF (DDW44_11390).

NAD biosynthesis, tryptophan => quinolinate => NAD (module M00912, partly present)
1. L-Tryptophan => L-Formylkynurenine. L-Tryptophan + Oxygen <=> L-Formylkynurenine (R00678, EC 1.13.11.11). Catalysed by tryptophan 2,3-dioxygenase: kynA (DDW44_05460).
2. L-Formylkynurenine => L-Kynurenine. Reaction R01959. No gene is listed for this step.
3. L-Kynurenine => 3-Hydroxy-L-kynurenine. Reaction R01960. No gene is listed for this step.
4. 3-Hydroxy-L-kynurenine => 3-Hydroxyanthranilate. 3-Hydroxy-L-kynurenine + H2O <=> 3-Hydroxyanthranilate + L-Alanine (R02668, EC 3.7.1.3). Catalysed by kynureninase: kynU (DDW44_05465).
5. 3-Hydroxyanthranilate => 2-Amino-3-carboxymuconate semialdehyde. Reaction R02665. No gene is listed for this step.
6. 2-Amino-3-carboxymuconate semialdehyde => Quinolinate. Quinolinate + H2O <=> 2-Amino-3-carboxymuconate semialdehyde (R04293). Non-enzymatic.
7. Quinolinate => Nicotinate D-ribonucleotide. Reaction R03348 (DDW44_16900), as in step 3 of module M00115.
8. Nicotinate D-ribonucleotide => Deamino-NAD+. Reaction R03005 (DDW44_08200), as in step 4 of module M00115.
9. Deamino-NAD+ => NAD+. Reaction R00189 (DDW44_17825), as in step 5 of module M00115. Alternatively: Reaction R00257 (DDW44_04500), as in step 5 of module M00115.

Thiamine biosynthesis, prokaryotes, AIR (+ DXP/glycine) => TMP/TPP (module M00895, partly present)
1. Sulfur-carrier protein => Adenylyl-[sulfur-carrier protein]. Reaction R07459. No gene is listed for this step.
2. Adenylyl-[sulfur-carrier protein] => Thiocarboxy-[sulfur-carrier protein]. Reaction R07461. No gene is listed for this step.
3. New starting compound: Glycine => Iminoglycine. Glycine + Oxygen <=> Iminoglycine + Hydrogen peroxide (R07463, EC 1.4.3.19). Catalysed by glycine oxidase: thiO (DDW44_03855), DDW44_15200.
4. 1-Deoxy-D-xylulose 5-phosphate + Iminoglycine + Thiocarboxy-[sulfur-carrier protein] => 2-[(2R,5Z)-2-Carboxy-4-methylthiazol-5(2H)-ylidene]ethyl phosphate. 1-Deoxy-D-xylulose 5-phosphate + Iminoglycine + Thiocarboxy-[sulfur-carrier protein] <=> 2-[(2R,5Z)-2-Carboxy-4-methylthiazol-5(2H)-ylidene]ethyl phosphate + Sulfur-carrier protein + 2 H2O (R10247, EC 2.8.1.10). Catalysed by thiazole synthase: DDW44_03865.
5. 2-[(2R,5Z)-2-Carboxy-4-methylthiazol-5(2H)-ylidene]ethyl phosphate => 2-(2-Carboxy-4-methylthiazol-5-yl)ethyl phosphate. Reaction R09977. No gene is listed for this step.
6. New starting compound: Aminoimidazole ribotide => 4-Amino-2-methyl-5-(phosphooxymethyl)pyrimidine. Aminoimidazole ribotide + S-Adenosyl-L-methionine <=> 4-Amino-2-methyl-5-(phosphooxymethyl)pyrimidine + 5'-Deoxyadenosine + L-Methionine + Formate + CO (R03472, EC 4.1.99.17). Catalysed by phosphomethylpyrimidine synthase: DDW44_14835.
7. 4-Amino-2-methyl-5-(phosphooxymethyl)pyrimidine => 4-Amino-5-hydroxymethyl-2-methylpyrimidine diphosphate. ATP + 4-Amino-2-methyl-5-(phosphooxymethyl)pyrimidine <=> ADP + 4-Amino-5-hydroxymethyl-2-methylpyrimidine diphosphate (R04509, EC 2.7.4.7). Catalysed by hydroxymethylpyrimidine/phosphomethylpyrimidine kinase: thiD (DDW44_22060).
8. 4-Amino-5-hydroxymethyl-2-methylpyrimidine diphosphate + 2-(2-Carboxy-4-methylthiazol-5-yl)ethyl phosphate => Thiamin monophosphate. 4-Amino-5-hydroxymethyl-2-methylpyrimidine diphosphate + 2-(2-Carboxy-4-methylthiazol-5-yl)ethyl phosphate <=> Thiamin monophosphate + Diphosphate + CO2 (R10712, EC 2.5.1.3). Catalysed by thiamine-phosphate pyrophosphorylase: DDW44_03825.
9. Thiamin monophosphate => Thiamin diphosphate. ATP + Thiamin monophosphate <=> ADP + Thiamin diphosphate (R00617, EC 2.7.4.16). Catalysed by thiamine-monophosphate kinase: DDW44_22055.

Pantothenate biosynthesis, valine/L-aspartate => pantothenate (module M00119, partly present)
1. L-Valine <=> 3-Methyl-2-oxobutanoic acid. L-Valine + 2-Oxoglutarate <=> 3-Methyl-2-oxobutanoic acid + L-Glutamate (R01214, EC 2.6.1.42). Catalysed by branched-chain amino acid aminotransferase: DDW44_01770, DDW44_21835.
2. 3-Methyl-2-oxobutanoic acid => 2-Dehydropantoate. 5,10-Methylenetetrahydrofolate + 3-Methyl-2-oxobutanoic acid + H2O <=> Tetrahydrofolate + 2-Dehydropantoate (R01226, EC 2.1.2.11). Catalysed by 3-methyl-2-oxobutanoate hydroxymethyltransferase: panB (DDW44_04520).
3. 2-Dehydropantoate => (R)-Pantoate. Reaction R02472. No gene is listed for this step.
4. New starting compound: L-Aspartate => beta-Alanine. L-Aspartate <=> beta-Alanine + CO2 (R00489, EC 4.1.1.11). Catalysed by aspartate 1-decarboxylase: DDW44_28245; tyrosine decarboxylase / aspartate 1-decarboxylase: mfnA (DDW44_21740).
5. (R)-Pantoate + beta-Alanine => Pantothenate. ATP + (R)-Pantoate + beta-Alanine <=> AMP + Diphosphate + Pantothenate (R02473, EC 6.3.2.1). Catalysed by pantoate--beta-alanine ligase: DDW44_16890.

Molybdenum cofactor biosynthesis, GTP => molybdenum cofactor (module M00880, partly present)
1. GTP => (8S)-3',8-Cyclo-7,8-dihydroguanosine 5'-triphosphate. GTP + S-Adenosyl-L-methionine + Reduced acceptor <=> (8S)-3',8-Cyclo-7,8-dihydroguanosine 5'-triphosphate + 5'-Deoxyadenosine + L-Methionine + Acceptor (R09394, EC 4.1.99.22). Catalysed by GTP 3',8-cyclase: DDW44_07560.
2. (8S)-3',8-Cyclo-7,8-dihydroguanosine 5'-triphosphate => Precursor Z. (8S)-3',8-Cyclo-7,8-dihydroguanosine 5'-triphosphate + H2O <=> Precursor Z + Diphosphate (R11372, EC 4.6.1.17). Catalysed by cyclic pyranopterin monophosphate synthase: moaC (DDW44_12415).
3. Precursor Z => Molybdopterin. Precursor Z + 2 Thiocarboxy-[sulfur-carrier protein] <=> Molybdopterin + 2 Sulfur-carrier protein (R09395, EC 2.8.1.12). Catalysed by molybdopterin synthase catalytic subunit: DDW44_20290.
4. Molybdopterin => Adenylated molybdopterin. Reaction R09726. No gene is listed for this step.
5. Adenylated molybdopterin => Molybdoenzyme molybdenum cofactor. Adenylated molybdopterin + Molybdate <=> Molybdoenzyme molybdenum cofactor + AMP + H2O (R09735, EC 2.10.1.1). Catalysed by molybdopterin molybdotransferase: DDW44_12420, DDW44_15445.

C1-unit interconversion, prokaryotes (module M00140, partly present)
1. Tetrahydrofolate => 5,10-Methylenetetrahydrofolate. 5,10-Methylenetetrahydrofolate + Glycine + H2O <=> Tetrahydrofolate + L-Serine (R00945, EC 2.1.2.1). Catalysed by glycine hydroxymethyltransferase: glyA (DDW44_18625), DDW44_21010, DDW44_21445.
2. 5,10-Methylenetetrahydrofolate <=> 5,10-Methenyltetrahydrofolate. 5,10-Methylenetetrahydrofolate + NADP+ <=> 5,10-Methenyltetrahydrofolate + NADPH (R01220, EC 1.5.1.5). Catalysed by methylenetetrahydrofolate dehydrogenase (NADP+) / methenyltetrahydrofolate cyclohydrolase: DDW44_18545.
3. 5,10-Methenyltetrahydrofolate <=> 10-Formyltetrahydrofolate. 5,10-Methenyltetrahydrofolate + H2O <=> 10-Formyltetrahydrofolate + H+ (R01655, EC 3.5.4.9). Catalysed by methylenetetrahydrofolate dehydrogenase (NADP+) / methenyltetrahydrofolate cyclohydrolase: DDW44_18545.
4. 10-Formyltetrahydrofolate => Tetrahydrofolate. Reaction R00943. No gene is listed for this step.

Further reactions
Sirohydrochlorin => Cobalt-sirohydrochlorin. Sirohydrochlorin + Cobalt ion <=> Cobalt-sirohydrochlorin + 2 H+ (R05807, EC 4.99.1.3). Catalysed by sirohydrochlorin cobaltochelatase: DDW44_02680.
Cobalt-sirohydrochlorin => Cobalt-factor III. Cobalt-sirohydrochlorin + S-Adenosyl-L-methionine <=> Cobalt-factor III + S-Adenosyl-L-homocysteine (R05808, EC 2.1.1.151). Catalysed by precorrin-2 C20-methyltransferase / precorrin-3B C17-methyltransferase: DDW44_05000.
Cobalt-precorrin 4 => Cobalt-precorrin 5A. Cobalt-precorrin 4 + S-Adenosyl-L-methionine <=> Cobalt-precorrin 5A + S-Adenosyl-L-homocysteine (R05810, EC 2.1.1.271). Catalysed by precorrin-4/cobalt-precorrin-4 C11-methyltransferase: cobM.
Cobalt-precorrin 6 => Cobalt-dihydro-precorrin 6. Cobalt-precorrin 6 + NADH + H+ <=> Cobalt-dihydro-precorrin 6 + NAD+ (R05812, EC 1.3.1.106). Catalysed by precorrin-6A/cobalt-precorrin-6A reductase: DDW44_04995.
Cobalt-dihydro-precorrin 6 => Cobalt-precorrin 7. Cobalt-dihydro-precorrin 6 + S-Adenosyl-L-methionine <=> Cobalt-precorrin 7 + S-Adenosyl-L-homocysteine + CO2 (R07774, EC 2.1.1.196). Catalysed by precorrin-6B C5,15-methyltransferase / cobalt-precorrin-6B C5,C15-methyltransferase: cbiE, DDW44_04985.
Cobalt-precorrin 7 => Cobalt-precorrin 8. Cobalt-precorrin 7 + S-Adenosyl-L-methionine <=> Cobalt-precorrin 8 + S-Adenosyl-L-homocysteine (R07775, EC 2.1.1.289). Catalysed by precorrin-6B C5,15-methyltransferase / cobalt-precorrin-6B C5,C15-methyltransferase: cbiE, DDW44_04985.
Cobalt-precorrin 8 <=> Cobyrinate (R05814, EC 5.4.99.60). Catalysed by precorrin-8X/cobalt-precorrin-8 methylmutase: DDW44_05005.
Cobyrinate => Cob(II)yrinate a,c diamide. Cobyrinate + 2 L-Glutamine + 2 ATP + 2 H2O <=> Cob(II)yrinate a,c diamide + 2 L-Glutamate + 2 ADP + 2 Orthophosphate (R05815, EC 6.3.5.11). Catalysed by cobyrinic acid a,c-diamide synthase: DDW44_02675.
(1R,6R)-6-Hydroxy-2-succinylcyclohexa-2,4-diene-1-carboxylate => 2-Succinylbenzoate. 2-Succinylbenzoate + H2O <=> (1R,6R)-6-Hydroxy-2-succinylcyclohexa-2,4-diene-1-carboxylate (R04031, EC 4.2.1.113). Catalysed by o-succinylbenzoate synthase: menC (DDW44_06255).
Malonyl-[acp] methyl ester => 3-Ketoglutaryl-[acp] methyl ester. Malonyl-[acp] methyl ester + Malonyl-[acyl-carrier protein] <=> 3-Ketoglutaryl-[acp] methyl ester + CO2 + Acyl-carrier protein (R10115, EC 2.3.1.179). Catalysed by 3-oxoacyl-[acyl-carrier-protein] synthase II: fabF (DDW44_06095).
3-Ketoglutaryl-[acp] methyl ester => 3-Hydroxyglutaryl-[acp] methyl ester. 3-Ketoglutaryl-[acp] methyl ester + NADPH + H+ <=> 3-Hydroxyglutaryl-[acp] methyl ester + NADP+ (R10116, EC 1.1.1.100). Catalysed by 3-oxoacyl-[acyl-carrier protein] reductase: fabG (DDW44_07505), DDW44_07630, DDW44_10785.
Glutaryl-[acp] methyl ester => 3-Ketopimeloyl-[acp] methyl ester. Glutaryl-[acp] methyl ester + Malonyl-[acyl-carrier protein] <=> 3-Ketopimeloyl-[acp] methyl ester + CO2 + Acyl-carrier protein (R10119, EC 2.3.1.179). Catalysed by 3-oxoacyl-[acyl-carrier-protein] synthase II: fabF.
3-Ketopimeloyl-[acp] methyl ester => 3-Hydroxypimeloyl-[acp] methyl ester. 3-Ketopimeloyl-[acp] methyl ester + NADPH + H+ <=> 3-Hydroxypimeloyl-[acp] methyl ester + NADP+ (R10120, EC 1.1.1.100). Catalysed by 3-oxoacyl-[acyl-carrier protein] reductase: fabG, DDW44_07630, DDW44_10785.
Demethylmenaquinol => Menaquinol. Demethylmenaquinol + S-Adenosyl-L-methionine <=> Menaquinol + S-Adenosyl-L-homocysteine (R09736, EC 2.1.1.163). Catalysed by demethylmenaquinone methyltransferase / 2-methoxy-6-polyprenyl-1,4-benzoquinol methylase: DDW44_17425.
Chorismate <=> 4-Hydroxybenzoate. 4-Hydroxybenzoate + Pyruvate <=> Chorismate (R01302, EC 4.1.3.40). Catalysed by chorismate lyase / 3-hydroxybenzoate synthase: DDW44_31235.
4-Hydroxybenzoate + all-trans-Polyprenyl diphosphate => 4-Hydroxy-3-polyprenylbenzoate. all-trans-Polyprenyl diphosphate + 4-Hydroxybenzoate <=> 4-Hydroxy-3-polyprenylbenzoate + Diphosphate (R05000, EC 2.5.1.39). Catalysed by 4-hydroxybenzoate polyprenyltransferase: DDW44_17345.
4-Hydroxy-3-polyprenylbenzoate => 2-Polyprenylphenol. 2-Polyprenylphenol + CO2 <=> 4-Hydroxy-3-polyprenylbenzoate (R04985, EC 4.1.1.98). Catalysed by 4-hydroxy-3-polyprenylbenzoate decarboxylase: DDW44_17340; flavin prenyltransferase: DDW44_17360.
2-Methoxy-6-all-trans-polyprenyl-1,4-benzoquinol => 5-Methoxy-2-methyl-3-(all-trans-polyprenyl)benzene-1,4-diol. S-Adenosyl-L-methionine + 2-Methoxy-6-all-trans-polyprenyl-1,4-benzoquinol <=> S-Adenosyl-L-homocysteine + 5-Methoxy-2-methyl-3-(all-trans-polyprenyl)benzene-1,4-diol (R09737, EC 2.1.1.201). Catalysed by demethylmenaquinone methyltransferase / 2-methoxy-6-polyprenyl-1,4-benzoquinol methylase: DDW44_17425.
D-Fructose 6-phosphate => D-Mannose 6-phosphate. D-Mannose 6-phosphate <=> D-Fructose 6-phosphate (R00772, EC 5.3.1.8). Catalysed by mannose-6-phosphate isomerase: manA (DDW44_10165).
D-Mannose 1-phosphate => GDP-mannose. GTP + D-Mannose 1-phosphate <=> Diphosphate + GDP-mannose (R00885, EC 2.7.7.13). Catalysed by mannose-1-phosphate guanylyltransferase: DDW44_10230.
7,8-Dihydroneopterin => 6-(Hydroxymethyl)-7,8-dihydropterin. 7,8-Dihydroneopterin <=> Glycolaldehyde + 6-(Hydroxymethyl)-7,8-dihydropterin (R03504, EC 4.1.2.25). Catalysed by 7,8-dihydroneopterin aldolase/epimerase/oxygenase: folB (DDW44_16795).
6-(Hydroxymethyl)-7,8-dihydropterin => Dihydropteroate. 6-(Hydroxymethyl)-7,8-dihydropterin + 4-Aminobenzoate <=> Dihydropteroate + H2O (R03066, EC 2.5.1.15). Catalysed by dihydropteroate synthase: folP (DDW44_16805).
6-Hydroxymethyl-7,8-dihydropterin diphosphate => Dihydropteroate. 6-Hydroxymethyl-7,8-dihydropterin diphosphate + 4-Aminobenzoate <=> Diphosphate + Dihydropteroate (R03067, EC 2.5.1.15). Catalysed by dihydropteroate synthase: folP.
Dihydropteroate => Dihydrofolate. ATP + Dihydropteroate + L-Glutamate <=> ADP + Orthophosphate + Dihydrofolate (R02237, EC 6.3.2.12, 6.3.2.17). Catalysed by dihydrofolate synthase / folylpolyglutamate synthase: DDW44_08370.
D-Glucose 1-phosphate => UDP-glucose. UTP + D-Glucose 1-phosphate <=> Diphosphate + UDP-glucose (R00289, EC 2.7.7.9). Catalysed by UTP--glucose-1-phosphate uridylyltransferase: galU (DDW44_12425).
UDP-glucose => UDP-glucuronate. UDP-glucose + H2O + 2 NAD+ <=> UDP-glucuronate + 2 NADH + 2 H+ (R00286, EC 1.1.1.22). Catalysed by UDPglucose 6-dehydrogenase: DDW44_10305.
2-Oxo-3-hydroxy-4-phosphobutanoate <=> O-Phospho-4-hydroxy-L-threonine. O-Phospho-4-hydroxy-L-threonine + 2-Oxoglutarate <=> 2-Oxo-3-hydroxy-4-phosphobutanoate + L-Glutamate (R05085, EC 2.6.1.52). Catalysed by phosphoserine aminotransferase: serC (DDW44_13505).
Pyridoxine phosphate => Pyridoxal phosphate. Pyridoxine phosphate + Oxygen <=> Hydrogen peroxide + Pyridoxal phosphate (R00278, EC 1.4.3.5). Catalysed by pyridoxamine 5'-phosphate oxidase: DDW44_13140, pdxH (DDW44_13415).
(2S)-2-Phospholactate => (2S)-Lactyl-2-diphospho-5'-guanosine. (2S)-2-Phospholactate + GTP <=> (2S)-Lactyl-2-diphospho-5'-guanosine + Diphosphate (R09397, EC 2.7.7.68). Catalysed by 2-phospho-L-lactate/phosphoenolpyruvate guanylyltransferase: cofC (DDW44_22025).
(2S)-Lactyl-2-diphospho-5'-guanosine + 7,8-Didemethyl-8-hydroxy-5-deazariboflavin => Coenzyme F420-0. 7,8-Didemethyl-8-hydroxy-5-deazariboflavin + (2S)-Lactyl-2-diphospho-5'-guanosine <=> Coenzyme F420-0 + GMP (R09398, EC 2.7.8.28). Catalysed by LPPG:FO 2-phospho-L-lactate transferase: DDW44_10215.
L-Tyrosine => Tyramine. L-Tyrosine <=> Tyramine + CO2 (R00736, EC 4.1.1.25). Catalysed by tyrosine decarboxylase / aspartate 1-decarboxylase: mfnA.
3-Aminopropanal => beta-Alanine. 3-Aminopropanal + NAD+ + H2O <=> beta-Alanine + NADH + H+ (R00904, EC 1.2.1.3). Catalysed by aldehyde dehydrogenase (NAD+): DDW44_02590, DDW44_04850, DDW44_12765, DDW44_16710, DDW44_18985, DDW44_31145.
8-Amino-7-(carboxyamino)nonanoate => Dethiobiotin. 8-Amino-7-(carboxyamino)nonanoate + ATP <=> Dethiobiotin + ADP + Orthophosphate (R12934, EC 6.3.3.3). Catalysed by dethiobiotin synthetase: DDW44_10495.
L-Glutamate => gamma-L-Glutamyl-L-cysteine. ATP + L-Glutamate + L-Cysteine <=> ADP + Orthophosphate + gamma-L-Glutamyl-L-cysteine (R00894, EC 6.3.2.2). Catalysed by glutamate---cysteine ligase: egtA (DDW44_28490).
D-Ribose 5-phosphate + D-Glyceraldehyde 3-phosphate + L-Glutamine => Pyridoxal phosphate. D-Ribose 5-phosphate + D-Glyceraldehyde 3-phosphate + L-Glutamine <=> Pyridoxal phosphate + L-Glutamate + 3 H2O + Orthophosphate (R10089, EC 4.3.3.6). Catalysed by pyridoxal 5'-phosphate synthase pdxS subunit: DDW44_11600; pyridoxal 5'-phosphate synthase pdxT subunit: pdxT (DDW44_11595).
7,8-Dihydroneopterin 3'-triphosphate => 7,8-Dihydroneopterin. 7,8-Dihydroneopterin 3'-triphosphate + 3 H2O <=> 7,8-Dihydroneopterin + 3 Orthophosphate (R04620, EC 3.1.3.1). Catalysed by alkaline phosphatase D: DDW44_03585, DDW44_04605, DDW44_05575, DDW44_10575.
Chorismate => 4-Amino-4-deoxychorismate. Chorismate + L-Glutamine <=> 4-Amino-4-deoxychorismate + L-Glutamate (R01716, EC 2.6.1.85). Catalysed by para-aminobenzoate synthetase component II: DDW44_15280; para-aminobenzoate synthetase component I: DDW44_01775.
Phylloquinone => Phylloquinol. Phylloquinone + NADH + H+ <=> Phylloquinol + NAD+ (R03816, EC 1.6.5.2). Catalysed by NAD(P)H dehydrogenase (quinone): DDW44_06235.
Heme => Heme O. Heme + H2O + trans,trans-Farnesyl diphosphate <=> Heme O + Diphosphate (R07411, EC 2.5.1.141). Catalysed by heme o synthase: DDW44_02870.
Heme O => Heme A. Heme O + H2O + 2 Acceptor <=> Heme A + 2 Reduced acceptor (R07412, EC 1.17.99.9). Catalysed by heme a synthase: DDW44_02855.
GTP => 7,8-Dihydroneopterin 3'-triphosphate. GTP + H2O <=> 7,8-Dihydroneopterin 3'-triphosphate + Formate (R00424, EC 3.5.4.16). Catalysed by GTP cyclohydrolase IA: folE (DDW44_16780).
4-Methyl-5-(2-phosphooxyethyl)thiazole + 4-Amino-5-hydroxymethyl-2-methylpyrimidine diphosphate => Thiamin monophosphate. 4-Amino-5-hydroxymethyl-2-methylpyrimidine diphosphate + 4-Methyl-5-(2-phosphooxyethyl)thiazole <=> Diphosphate + Thiamin monophosphate (R03223, EC 2.5.1.3). Catalysed by thiamine-phosphate pyrophosphorylase: DDW44_03825.
Menaquinone => Menaquinol. Menaquinone + H+ + NADH <=> Menaquinol + NAD+ (R02964, EC 1.6.5.2). Catalysed by NAD(P)H dehydrogenase (quinone): DDW44_06235.
NAD+ => NADP+. ATP + NAD+ <=> ADP + NADP+ (R00104, EC 2.7.1.23). Catalysed by NAD+ kinase: DDW44_07305.
Tetrahydrofolate <=> THF-L-glutamate. ATP + Tetrahydrofolate + L-Glutamate <=> ADP + Orthophosphate + THF-L-glutamate (R00942, EC 6.3.2.17). Catalysed by dihydrofolate synthase / folylpolyglutamate synthase: DDW44_08370.
4-Amino-5-hydroxymethyl-2-methylpyrimidine => 4-Amino-2-methyl-5-(phosphooxymethyl)pyrimidine. ATP + 4-Amino-5-hydroxymethyl-2-methylpyrimidine <=> ADP + 4-Amino-2-methyl-5-(phosphooxymethyl)pyrimidine (R03471, EC 2.7.1.49). Catalysed by hydroxymethylpyrimidine/phosphomethylpyrimidine kinase: thiD.
Enzyme N6-(dihydrolipoyl)lysine <=> Enzyme N6-(lipoyl)lysine. Enzyme N6-(dihydrolipoyl)lysine + NAD+ <=> Enzyme N6-(lipoyl)lysine + NADH + H+ (R07618, EC 1.8.1.4). Catalysed by dihydrolipoyl dehydrogenase: lpdA (DDW44_04205).
L-Methionine => S-Adenosyl-L-methionine. Orthophosphate + Diphosphate + S-Adenosyl-L-methionine <=> ATP + L-Methionine + H2O (R00177, EC 2.5.1.6). Catalysed by S-adenosylmethionine synthetase: DDW44_11365, DDW44_31075.
Nicotinamide => Nicotinate. Nicotinamide + H2O <=> Nicotinate + Ammonia (R01268, EC 3.5.1.19). Catalysed by nicotinamidase/pyrazinamidase: DDW44_09615.
Nicotinate => Nicotinate D-ribonucleotide. Nicotinate D-ribonucleotide + Diphosphate + ADP + Orthophosphate <=> Nicotinate + 5-Phospho-alpha-D-ribose 1-diphosphate + ATP + H2O + H+ (R01724, EC 6.3.4.21). Catalysed by nicotinate phosphoribosyltransferase: DDW44_00695, DDW44_09610.
Cob(I)alamin => Cobamide coenzyme. ATP + Cob(I)alamin <=> Triphosphate + Cobamide coenzyme (R01492, EC 2.5.1.17). Catalysed by cob(I)alamin adenosyltransferase: DDW44_21100; cob(I)alamin adenosyltransferase: cobO.
3-(4-Hydroxyphenyl)pyruvate => Homogentisate. 3-(4-Hydroxyphenyl)pyruvate + Oxygen <=> Homogentisate + CO2 (R02521, EC 1.13.11.27). Catalysed by 4-hydroxyphenylpyruvate dioxygenase: hppD (DDW44_09665).
L-Cysteine => [Enzyme]-S-sulfanylcysteine. [Enzyme]-cysteine + L-Cysteine <=> [Enzyme]-S-sulfanylcysteine + L-Alanine (R07460, EC 2.8.1.7). Catalysed by cysteine desulfurase: DDW44_04085, DDW44_21525.
THF-polyglutamate <=> THF-polyglutamate. ATP + THF-polyglutamate(n) + L-Glutamate <=> ADP + Orthophosphate + THF-polyglutamate(n+1) (R04241, EC 6.3.2.17). Catalysed by dihydrofolate synthase / folylpolyglutamate synthase: DDW44_08370.

Other genes on the map
folK (DDW44_16790): 2-amino-4-hydroxy-6-hydroxymethyldihydropteridine diphosphokinase [K00950; EC 2.7.6.3]

Modules complete in this genome
Adenine ribonucleotide biosynthesis, IMP => ADP,ATP (M00049)
Pyrimidine ribonucleotide biosynthesis, UMP => UDP/UTP,CDP/CTP (M00052)
NAD biosynthesis, aspartate => quinolinate => NAD (M00115)
Coenzyme A biosynthesis, pantothenate => CoA (M00120)
Heme biosynthesis, plants and bacteria, glutamate => heme (M00121)
Biotin biosynthesis, pimeloyl-ACP/CoA => biotin (M00123)
Siroheme biosynthesis, glutamyl-tRNA => siroheme (M00846)
Lipoic acid biosynthesis, plants and bacteria, octanoyl-ACP => dihydrolipoyl-E2/H (M00881)
Heme biosynthesis, bacteria, glutamyl-tRNA => coproporphyrin III => heme (M00926)
Pyridoxal phosphate biosynthesis, R5P + glyceraldehyde-3P + glutamine => pyridoxal-P (M00916)
Menaquinone biosynthesis, futalosine pathway (M00930)
